One subsystem of AGORA2 Helicobacter pylori Hp H 41, a genome-scale metabolic model of Helicobacter pylori Hp H 41, version 2.01: 10 reactions and 1 gene.
Reactions are grouped by the subsystem they have in other AGORA2 strains.

reaction | equation | compartment | EC | gene rule | PMID
Cobinamide adenyltransferase | ATP + Cobinamide + H+ <=> Adenosyl cobinamide + triphosphate(5-) | cytoplasm | 2.5.1.17 | - | -
Adenosyl cobinamide kinase | Adenosyl cobinamide + ATP => Adenosyl cobinamide phosphate + ADP + H+ | cytoplasm | 2.7.1.156 | - | -
Adenosyl cobinamide phosphate guanyltransferase | Adenosyl cobinamide phosphate + GTP + H+ => Adenosine-GDP-cobinamide + Diphosphate | cytoplasm | 2.7.1.156 | - | -
Adenosylcobalamin 5-phosphate synthase | Adenosine-GDP-cobinamide + N1-(alpha-D-ribosyl)-5,6-dimethylbenzimidazole => Adenosylcobalamin + GMP + H+ | cytoplasm | 3.1.3.73 | - | -
Oxygen Independent coproporphyrinogen-III oxidase | 2 S-Adenosyl-L-methionine + Coproporphyrinogen III => 2 CO2 + 2 5-Deoxyadenosine + 2 L-methionine + Protoporphyrinogen IX | cytoplasm | 1.3.99.22 | AYS59_RS03505 | -
protoporphyrinogen oxidase (anaerobic) | 3 Fumarate + Protoporphyrinogen IX => Protoporphyrin + 3 Succinate | cytoplasm | 1.3.3.4 | - | -
alpha-ribazole 5-phosphate phosphatase | N1-(5-Phospho-alpha-D-ribosyl)-5,6-dimethylbenzimidazole + H2O => phosphate + N1-(alpha-D-ribosyl)-5,6-dimethylbenzimidazole | cytoplasm | 3.1.3.- | - | -
uroporphyrinogen methyltransferase | 2 S-Adenosyl-L-methionine + Uroporphyrinogen III => 2 S-Adenosyl-L-homocysteine + dihydrosirohydrochlorin + H+ | cytoplasm | 2.1.1.107 | - | -
sirohydrochlorin dehydrogenase (NAD) | dihydrosirohydrochlorin + NAD+ => H+ + NADH + sirohydrochlorin | cytoplasm | 1.3.1.76, 2.1.1.107 | - | -
sirohydrochlorin ferrochelatase | Fe2+ + sirohydrochlorin => 3 H+ + Siroheme | cytoplasm | 2.1.1.107, 1.3.1.76, 4.99.1.4 | - | -

Subsystem: Vitamin B12 metabolism